L_lactis_3A (DriesClose/Validation-PaRMMoSaHN): 3-hydroxypropanoate/4-hydroxybutanate cycle
Organism: an organism or community that the file does not name
6 reactions and 7 genes.

- 2 Acetyl-CoA ⇌ CoA + Acetoacetyl-CoA in the cytosol. Acetyl-CoA:acetyl-CoA C-acetyltransferase (EC 2.3.1.16, 2.3.1.9), encoded by EABAIN_08110 or EABAIN_09725. KEGG R00238; MetaNetX MNXR95194.
- Acetyl-CoA + Butyryl-CoA ⇌ CoA + 3-Oxohexanoyl-CoA in the cytosol. butanoyl-CoA:acetyl-CoA C-butanoyltransferase (EC 2.3.1.9, 2.3.1.16), encoded by EABAIN_08110 or EABAIN_09725. KEGG R01177; MetaNetX MNXR95196.
- Acetyl-CoA + carboxybiotin → Malonyl-CoA + BIOT in the cytosol. Acetyl-CoA carbon-dioxide ligase (EC 2.1.3.15), encoded by EABAIN_04220 and EABAIN_04225.
- NAD + (2R)-3-hydroxy-2-methylpropanoate ⇌ H+ + NADH + (2S)-2-methyl-3-oxopropanoate in the cytosol. 3-Hydroxy-2-methylpropanoate:NAD+ oxidoreductase (EC 1.1.1.31), encoded by EABAIN_12165.
- ATP + H2CO3 + Holo-[carboxylase] → Phosphate + H+ + ADP + Carboxybiotin-carboxyl-carrier protein in the cytosol. biotin-carboxyl-carrier-protein:carbon-dioxide ligase (ADP-forming) (EC 6.3.4.14), encoded by EABAIN_03340 or EABAIN_04215. KEGG R04385; MetaNetX MNXR96330.
- Acetyl-CoA + Carboxybiotin-carboxyl-carrier protein → Malonyl-CoA + Holo-[carboxylase] in the cytosol. Acetyl-CoA:carbon-dioxide ligase (ADP-forming) (EC 2.1.3.15), encoded by EABAIN_04220 and EABAIN_04225. KEGG R04386; MetaNetX MNXR95220.